One subsystem of 1056_or_mb1_mdr_rdr_dp_mb2_lib_bz_fix (JorgeAEP/JorgeEspejel_MasterThesis), a genome-scale metabolic model of an organism or community that the file does not name: 9 reactions and 9 genes.
The model file names no subsystems; reactions are grouped by the subsystem or pathway that their identifiers have in BiGG, VMH, KEGG or MetaCyc, so a group may be only a fragment of its pathway.

reaction | equation | compartment | EC | gene rule | PMID
L-aminoadipate-semialdehyde dehydrogenase (NADH) | L 2 Aminoadipate 6 semialdehyde + H2O + NAD+ => L 2 Aminoadipate + 2 H+ + NADH | cytosol | 1.2.1.31 | LGNGDG_03546 | -
2 aminoadipate transaminase | 2 Oxoadipate + L-Glutamate <=> L 2 Aminoadipate + 2-Oxoglutarate | cytosol | 2.6.1.39 | LGNGDG_00344 or LGNGDG_02986 | -
5-aminopentanoate:2-oxoglutarate aminotransferase | 5-Aminopentanoate + 2-Oxoglutarate <=> L-Glutamate + 5-Oxopentanoate | cytosol | 2.6.1.48 | - | -
Glutarate-semialdehyde:NAD+ oxidoreductase | H2O + NAD+ + 5-Oxopentanoate <=> Glutarate + 2 H+ + NADH | cytosol | 1.2.1.20 | LGNGDG_01412 | -
Glutarate hydroxylase | 2-Oxoglutarate + Glutarate + O2 => (S)-2-Hydroxyglutarate + CO2 + Succinate | cytosol | - | - | -
D Lysine2 oxoglutarate aminotransferase | 2-Oxoglutarate + D-Lysine <=> 6-Amino-2-oxohexanoate + D-Glutamate | cytosol | - | - | -
D Amino acid dehydrogenase | FAD + H2O + D-Lysine => FADH2 + Ammonium + 6-Amino-2-oxohexanoate | cytosol | - | LGNGDG_04705 or LGNGDG_04955 | -
Glutaryl CoAdihydrolipoamide S succinyltransferase | S-Glutaryldihydrolipoamide + CoA <=> Dihydrolipoamide + Glutaryl-CoA mitochondria | cytosol | 2.3.1.61 | LGNGDG_03988 or LGNGDG_03989 | -
Glutaryl-CoA dehydrogenase (citosol) | FAD + H+ + Glutaryl-CoA mitochondria => Crotonoyl-CoA + CO2 + FADH2 | cytosol | 1.3.8.6, 1.3.99.7 | LGNGDG_01871 | -

Genes: LGNGDG_03546, LGNGDG_00344, LGNGDG_02986, LGNGDG_04705, LGNGDG_04955, LGNGDG_03988, LGNGDG_03989, LGNGDG_01871, LGNGDG_01412

Subsystem: Lysine metabolism